A KEGG organism pathway
Organism: Faecalibacterium duncaniae JCM 31915 (Prokaryotes > Bacteria > Clostridia > Faecalibacterium)
The steps and any description are KEGG's general ones. This genome's genes are matched to them by orthology.

[Genes]
  secF (GXM22_07805): protein translocase subunit SecF [K12257]
  secE (GXM22_11015): preprotein translocase subunit SecE [K03073]
  secG (GXM22_06765): preprotein translocase subunit SecG [K03075]
  secY (GXM22_13375): preprotein translocase subunit SecY [K03076]
  yajC (GXM22_07580): preprotein translocase subunit YajC [K03210]
  GXM22_14980: YidC/Oxa1 family membrane protein insertase [K03217]
  secA (GXM22_03880): preprotein translocase subunit SecA [K03070; EC 7.4.2.8]
  ftsY (GXM22_03775): signal recognition particle-docking protein FtsY [K03110]
  ffh (GXM22_11930): signal recognition particle protein [K03106; EC 3.6.5.4]
  GXM22_11155: chemotaxis protein [K03116]
  tatA (GXM22_13920): twin-arginine translocase TatA/TatE family subunit [K03116]
  GXM22_13925: twin-arginine translocase TatA/TatE family subunit [K03117]
  tatC (GXM22_13915): twin-arginine translocase subunit TatC [K03118]
  GXM22_06665: type IV secretory system conjugative DNA transfer family protein [K03205; EC 7.4.2.8]
  GXM22_08515: type IV secretory system conjugative DNA transfer family protein [K03205; EC 7.4.2.8]
  GXM22_08620: type IV secretory system conjugative DNA transfer family protein [K03205; EC 7.4.2.8]
  GXM22_12440: type IV secretory system conjugative DNA transfer family protein [K03205; EC 7.4.2.8]
  GXM22_14525: type IV secretory system conjugative DNA transfer family protein [K03205; EC 7.4.2.8]
  GXM22_00855: type IV secretory system conjugative DNA transfer family protein [K03205; EC 7.4.2.8]
  GXM22_01685: type IV secretory system conjugative DNA transfer family protein [K03205; EC 7.4.2.8]

This pathway is Bacterial secretion system - Faecalibacterium duncaniae JCM 31915.
KEGG pathway fdu03070
Class: Environmental Information Processing > Membrane transport
